iY75_1357 (pascalaldo/bigg_models_data): Glyoxylate Metabolism
Organism: an organism or community that the file does not name
4 reactions and 4 genes.
The model file names no subsystems; reactions are grouped by the subsystem or pathway that their identifiers have in BiGG, VMH, KEGG or MetaCyc, so a group may be only a fragment of its pathway.

1. glyoxalate carboligase (GLXCL), EC 4.1.1.47
   2 Glyoxylate + H+ -> 2-Hydroxy-3-oxopropanoate + CO2  (cytosol)
   Genes: Y75_p0493

2. glycerate kinase (GLYCK), EC 2.7.1.31
   ATP + (R)-Glycerate -> 3-Phospho-D-glycerate + ADP + H+  (cytosol)
   Genes: Y75_p0500

3. Glycolate dehydrogenase (NAD) (GLYCLTDx), EC 1.1.1.26, 1.1.1.29, 1.1.1.79
   Glyoxylate + H+ + NADH -> Glycolate + NAD+  (cytosol)
   Genes: Y75_p3624 or Y75_p1002

4. Glycolate dehydrogenase (NADP) (GLYCLTDy), EC 1.1.1.79
   Glyoxylate + H+ + NADPH -> Glycolate + NADP+  (cytosol)
   Genes: Y75_p1002 or Y75_p3624